One subsystem of iCN718 strain model 470.3362, a genome-scale metabolic model of Acinetobacter baumannii strain 470.3362: 20 reactions and 13 genes.

reaction | equation | compartment | EC | gene rule | PMID
Glutamyl-tRNA reductase | L-Glutamyl-tRNA(Glu) + H+ + NADPH => L-Glutamate 1-semialdehyde + NADP+ + TRNA (Glu) | cytosol | 1.2.1.70 | ABAYE2976 | -
Glutamate-1-semialdehyde aminotransferase | L-Glutamate 1-semialdehyde => 5-Amino-4-oxopentanoate | cytosol | 5.4.3.8 | ABAYE1011 | -
Porphobilinogen synthase | 2 5-Amino-4-oxopentanoate => 2 H2O + H+ + Porphobilinogen | cytosol | 4.2.1.24 | ABAYE2909 | -
Hydroxymethylbilane synthase | H2O + 4 Porphobilinogen => Hydroxymethylbilane + 4 Ammonium | cytosol | 2.5.1.61, 4.3.1.8 | ABAYE3508 | -
Uroporphyrinogen-III synthase | Hydroxymethylbilane => H2O + Uroporphyrinogen III | cytosol | 4.2.1.75 | ABAYE3507 | -
Uroporphyrinogen methyltransferase | 2 S-Adenosyl-L-methionine + Uroporphyrinogen III <=> 2 S-Adenosyl-L-homocysteine + Dihydrosirohydrochlorin + H+ | cytosol | 2.1.1.107 | ABAYE0758 | -
PC2DHG | Dihydrosirohydrochlorin + H+ + NADP+ => NADPH + Sirohydrochlorin | cytosol | - | ABAYE0758 | -
Sirohydrochlorin ferrochelatase | Fe2+ + Sirohydrochlorin => 3 H+ + Siroheme C42H36FeN4O16 | cytosol | 4.99.1.4 | ABAYE0758 | -
Uroporphyrinogen decarboxylase (uroporphyrinogen III) | 4 H+ + Uroporphyrinogen III => 4 CO2 + Coproporphyrinogen III | cytosol | 4.1.1.37 | ABAYE1106 | -
Oxygen Independent coproporphyrinogen-III oxidase | 2 S-Adenosyl-L-methionine + Coproporphyrinogen III => 2 CO2 + 2 5'-Deoxyadenosine + 2 L-Methionine + Protoporphyrinogen IX | cytosol | 1.3.98.3, 1.3.99.22 | ABAYE3379 | -
Ferrochelatase | Fe2+ + Protoporphyrin => 2 H+ + Protoheme C34H30FeN4O4 | cytosol | 4.99.1.1 | ABAYE3393 | -
Heme O synthase | Farnesyl diphosphate + H2O + Protoheme C34H30FeN4O4 <=> Heme O C49H56FeN4O5 + Diphosphate | cytosol | 2.5.1.- | ABAYE1385 | -
Cob(I)alamin adenosyltransferase | ATP C10H12N5O13P3 + Cob(I)alamin + H+ => Adenosylcobalamin + Inorganic triphosphate | cytosol | 2.5.1.17 | ABAYE0605 | -
Cobinamide adenyltransferase | ATP C10H12N5O13P3 + Cobinamide + H+ <=> Adenosyl cobinamide + Inorganic triphosphate | cytosol | 2.5.1.17 | ABAYE0605 | -
Adenosyl cobinamide kinase | Adenosyl cobinamide + ATP C10H12N5O13P3 => Adenosyl cobinamide phosphate + ADP C10H12N5O10P2 + H+ | cytosol | 2.7.1.156 | ABAYE1994 | -
Adenosyl cobinamide phosphate guanyltransferase | Adenosyl cobinamide phosphate + GTP C10H12N5O14P3 + H+ => Adenosine-GDP-cobinamide + Diphosphate | cytosol | 2.7.7.62 | ABAYE1994 | -
Adenosylcobalamin 5'-phosphate synthase | Adenosine-GDP-cobinamide + N1-(alpha-D-ribosyl)-5,6-dimethylbenzimidazole => Adenosylcobalamin + GMP C10H12N5O8P + H+ | cytosol | 2.7.8.26 | ABAYE1990 | -
GDOCBIK | Adenosyl cobinamide + GTP C10H12N5O14P3 => Adenosyl cobinamide phosphate + GDP C10H12N5O11P2 + H+ | cytosol | - | ABAYE1994 | -
Cob(I)yrinic acid a,c-diamide adenosyltransferase | ATP C10H12N5O13P3 + Cob(I)yrinate a,c diamide + H+ <=> Adenosyl cobyrinate diamide + Inorganic triphosphate | cytosol | 2.5.1.17 | ABAYE0605 | -
Uroporphyrinogen decarboxylase (uroporphyrinogen I) | 4 H+ + Uroporphyrinogen I <=> 4 CO2 + Coproporphyrinogen I | cytosol | 4.1.1.37 | ABAYE1106 | -

Genes: ABAYE2976, ABAYE1011, ABAYE2909, ABAYE3508, ABAYE3507, ABAYE0758, ABAYE1106, ABAYE3379, ABAYE3393, ABAYE0605, ABAYE1994, ABAYE1990, ABAYE1385

Subsystem: Porphyrin and chlorophyll metabolism